Pyruvate metabolism - Janthinobacterium sp. LM6
KEGG pathway jal00620
Organism: Janthinobacterium sp. LM6 (Prokaryotes > Bacteria > Betaproteobacteria > Janthinobacterium)
Genes are placed on KEGG's reference pathway by orthology. The organism may not use every step.
Class: Metabolism > Carbohydrate metabolism

Pyruvate oxidation, pyruvate => acetyl-CoA (module M00307, complete in this genome):
1. Pyruvate + Thiamin diphosphate => 2-(alpha-Hydroxyethyl)thiamine diphosphate. Pyruvate + Thiamin diphosphate <=> 2-(alpha-Hydroxyethyl)thiamine diphosphate + CO2 (R00014, EC 1.2.4.1). Catalysed by pyruvate dehydrogenase E1 component: BZG29_23570.
2. 2-(alpha-Hydroxyethyl)thiamine diphosphate + Enzyme N6-(lipoyl)lysine <=> [Dihydrolipoyllysine-residue acetyltransferase] S-acetyldihydrolipoyllysine + Thiamin diphosphate (R03270, EC 1.2.4.1). Catalysed by pyruvate dehydrogenase E1 component: BZG29_23570.
3. [Dihydrolipoyllysine-residue acetyltransferase] S-acetyldihydrolipoyllysine <=> Acetyl-CoA + Enzyme N6-(dihydrolipoyl)lysine. Acetyl-CoA + Enzyme N6-(dihydrolipoyl)lysine <=> CoA + [Dihydrolipoyllysine-residue acetyltransferase] S-acetyldihydrolipoyllysine (R02569, EC 2.3.1.12). Catalysed by pyruvate dehydrogenase E2 component (dihydrolipoyllysine-residue acetyltransferase): BZG29_23565.
Alternative to steps 1-3: Pyruvate => Acetyl-CoA. Pyruvate + CoA + NAD+ <=> Acetyl-CoA + CO2 + NADH + H+ (R00209, EC 1.2.1.104). Catalysed by pyruvate dehydrogenase E1 component: BZG29_23570; dihydrolipoyl dehydrogenase: BZG29_00465, BZG29_23560, BZG29_21365; pyruvate dehydrogenase E2 component (dihydrolipoyllysine-residue acetyltransferase): BZG29_23565.
4. Enzyme N6-(dihydrolipoyl)lysine <=> Enzyme N6-(lipoyl)lysine. Enzyme N6-(dihydrolipoyl)lysine + NAD+ <=> Enzyme N6-(lipoyl)lysine + NADH + H+ (R07618, EC 1.8.1.4). Catalysed by dihydrolipoyl dehydrogenase: BZG29_00465, BZG29_23560, BZG29_21365.

Phosphate acetyltransferase-acetate kinase pathway, acetyl-CoA => acetate (module M00579, complete in this genome):
1. Acetyl-CoA <=> Acetyl phosphate. Acetyl-CoA + Orthophosphate <=> CoA + Acetyl phosphate (R00230, EC 2.3.1.8). Catalysed by phosphate acetyltransferase: BZG29_10070.
2. Acetyl phosphate <=> Acetate. ATP + Acetate <=> ADP + Acetyl phosphate (R00315, EC 2.7.2.1). Catalysed by acetate kinase: BZG29_25445.

CAM (Crassulacean acid metabolism), dark (module M00168, complete in this genome):
1. Phosphoenolpyruvate + CO2 => Oxaloacetate. Orthophosphate + Oxaloacetate <=> H2O + Phosphoenolpyruvate + CO2 (R00345, EC 4.1.1.31). Catalysed by phosphoenolpyruvate carboxylase: BZG29_09910, BZG29_16665.
2. Oxaloacetate <=> (S)-Malate. (S)-Malate + NAD+ <=> Oxaloacetate + NADH + H+ (R00342, EC 1.1.1.37). Catalysed by malate dehydrogenase: BZG29_21430.

Further reactions:
(S)-Malate <=> Pyruvate + CO2. (S)-Malate + NADP+ <=> Pyruvate + CO2 + NADPH + H+ (R00216, EC 1.1.1.40). Catalysed by malate dehydrogenase (oxaloacetate-decarboxylating)(NADP+): BZG29_26055, BZG29_24120.
Pyruvate <=> Phosphoenolpyruvate. ATP + Pyruvate + H2O <=> AMP + Phosphoenolpyruvate + Orthophosphate (R00199, EC 2.7.9.2). Catalysed by pyruvate, water dikinase: BZG29_13240.
Phosphoenolpyruvate => Pyruvate. ATP + Pyruvate <=> ADP + Phosphoenolpyruvate (R00200, EC 2.7.1.40). Catalysed by pyruvate kinase: BZG29_16655, BZG29_26220.
Acetate <=> Acetyl adenylate. ATP + Acetate <=> Diphosphate + Acetyl adenylate (R00316, EC 6.2.1.1). Catalysed by acetyl-CoA synthetase: BZG29_06755.
Acetyl adenylate <=> Acetyl-CoA. Acetyl adenylate + CoA <=> AMP + Acetyl-CoA (R00236, EC 6.2.1.1). Catalysed by acetyl-CoA synthetase: BZG29_06755.
Acetyl-CoA => Acetoacetyl-CoA. 2 Acetyl-CoA <=> CoA + Acetoacetyl-CoA (R00238, EC 2.3.1.9). Catalysed by acetyl-CoA C-acetyltransferase: BZG29_00765, BZG29_02040, BZG29_15905.
Acetyl-CoA => (S)-Malate. (S)-Malate + CoA <=> Acetyl-CoA + H2O + Glyoxylate (R00472, EC 2.3.3.9). Catalysed by malate synthase: BZG29_17230.
Acetate <=> Acetyl-CoA. Succinyl-CoA + Acetate <=> Acetyl-CoA + Succinate (R10343, EC 2.8.3.18). Catalysed by succinyl-CoA:acetate CoA-transferase: BZG29_21480.
Acetyl-CoA => Malonyl-CoA. ATP + Acetyl-CoA + HCO3- <=> ADP + Orthophosphate + Malonyl-CoA (R00742, EC 6.4.1.2). Catalysed by acetyl-CoA carboxylase, biotin carboxylase subunit: BZG29_25125; acetyl-CoA carboxylase carboxyl transferase subunit alpha: BZG29_10975; acetyl-CoA carboxylase carboxyl transferase subunit beta: BZG29_21925; acetyl-CoA carboxylase biotin carboxyl carrier protein: BZG29_25120.
Acetyl-CoA => alpha-Isopropylmalate. alpha-Isopropylmalate + CoA <=> Acetyl-CoA + 3-Methyl-2-oxobutanoic acid + H2O (R01213, EC 2.3.3.13). Catalysed by 2-isopropylmalate synthase: BZG29_20780, BZG29_12000.
(R)-Lactate => Pyruvate. (R)-Lactate + 2 Ferricytochrome c <=> Pyruvate + 2 Ferrocytochrome c + 2 H+ (R00197, EC 1.1.2.4). Catalysed by D-lactate dehydrogenase (cytochrome): BZG29_22355.
(R)-Lactate <=> Pyruvate. (R)-Lactate + NAD+ <=> Pyruvate + NADH + H+ (R00704, EC 1.1.1.28). Catalysed by D-lactate dehydrogenase: BZG29_14800.
Phosphoenolpyruvate => Pyruvate. Nucleoside triphosphate + Pyruvate <=> NDP + Phosphoenolpyruvate (R02320, EC 2.7.1.40). Catalysed by pyruvate kinase: BZG29_16655, BZG29_26220.
Oxaloacetate <=> Phosphoenolpyruvate. GTP + Oxaloacetate <=> GDP + Phosphoenolpyruvate + CO2 (R00431, EC 4.1.1.32). Catalysed by phosphoenolpyruvate carboxykinase (GTP): BZG29_00260.
Oxaloacetate <=> Phosphoenolpyruvate. ITP + Oxaloacetate <=> IDP + Phosphoenolpyruvate + CO2 (R00726, EC 4.1.1.32). Catalysed by phosphoenolpyruvate carboxykinase (GTP): BZG29_00260.
(S)-Malate <=> Fumarate. (S)-Malate <=> Fumarate + H2O (R01082, EC 4.2.1.2). Catalysed by fumarate hydratase, class I: BZG29_06745; fumarate hydratase, class II: BZG29_07355.
(S)-Malate <=> Oxaloacetate. (S)-Malate + FAD <=> Oxaloacetate + FADH2 (R01257, EC 1.1.5.4). Catalysed by malate dehydrogenase (quinone): BZG29_25270.
(S)-Lactate => Pyruvate. (S)-Lactate + 2 Ferricytochrome c <=> Pyruvate + 2 Ferrocytochrome c + 2 H+ (R00196, EC 1.1.2.3). Catalysed by L-lactate dehydrogenase (cytochrome): lldD (BZG29_19175).
Ethanol <=> Acetaldehyde. Ethanol + NADP+ <=> Acetaldehyde + NADPH + H+ (R00746, EC 1.1.1.2). Catalysed by alcohol dehydrogenase (NADP+): BZG29_14440.
Acetaldehyde <=> Acetate. Acetaldehyde + NAD+ + H2O <=> Acetate + NADH + H+ (R00710, EC 1.2.1.3). Catalysed by aldehyde dehydrogenase (NAD+): BZG29_06075.
Acetaldehyde <=> Acetate. Acetaldehyde + NADP+ + H2O <=> Acetate + NADPH + H+ (R00711, EC 1.2.1.-). Catalysed by aldehyde dehydrogenase: BZG29_05900.
Ethanol <=> Acetaldehyde. Ethanol + NAD+ <=> Acetaldehyde + NADH + H+ (R00754, EC 1.1.1.1). Catalysed by S-(hydroxymethyl)glutathione dehydrogenase / alcohol dehydrogenase: BZG29_05100, BZG29_04125; alcohol dehydrogenase, propanol-preferring: BZG29_15445.
(R)-S-Lactoylglutathione => (R)-Lactate. (R)-S-Lactoylglutathione + H2O <=> Glutathione + (R)-Lactate (R01736, EC 3.1.2.6). Catalysed by hydroxyacylglutathione hydrolase: BZG29_17225.
(R)-Lactaldehyde <=> Methylglyoxal. (R)-Lactaldehyde + NAD+ <=> Methylglyoxal + NADH + H+ (R02527, EC 1.1.1.79). Catalysed by glyoxylate/hydroxypyruvate reductase: BZG29_00970.
(R)-S-Lactoylglutathione <=> Methylglyoxal. (R)-S-Lactoylglutathione <=> Glutathione + Methylglyoxal (R02530, EC 4.4.1.5). Catalysed by lactoylglutathione lyase: BZG29_26530.
Ethanol <=> Acetaldehyde. Ethanol + 2 Ferricytochrome c <=> 2 Ferrocytochrome c + Acetaldehyde + 2 H+ (R05198, EC 1.1.2.8). Catalysed by alcohol dehydrogenase (cytochrome c): BZG29_05910.
Ethanol => Acetaldehyde. Ethanol + Ubiquinone <=> Acetaldehyde + Ubiquinol (R09479, EC 1.1.5.5). Catalysed by alcohol dehydrogenase (quinone), cytochrome c subunit: BZG29_27555.

Other genes on the map:
BZG29_17715: bifunctional glyoxylate/hydroxypyruvate reductase B [K00090; EC 1.1.1.79, 1.1.1.81, 1.1.1.215]

Compounds on the reference map, across all species:
Pyruvate; Acetyl-CoA; Acetate; Oxaloacetate; Succinate; Formate; Thiamin diphosphate; Phosphoenolpyruvate; Malonyl-CoA; Acetaldehyde; Fumarate; (S)-Malate; (S)-Lactate; Acetyl phosphate; (R)-Lactate; Acetoacetyl-CoA; (S)-Lactaldehyde; Ethanol; Methylglyoxal; (R)-Lactaldehyde; (R)-2-Hydroxybutane-1,2,4-tricarboxylate; (R)-2-Ethylmalate; alpha-Isopropylmalate; Acetylenedicarboxylate; (R)-S-Lactoylglutathione; 2-Hydroxyethylenedicarboxylate; 2-(alpha-Hydroxyethyl)thiamine diphosphate; Acetyl adenylate; 2-Propylmalate; Enzyme N6-(lipoyl)lysine; Enzyme N6-(dihydrolipoyl)lysine; [Dihydrolipoyllysine-residue acetyltransferase] S-acetyldihydrolipoyllysine

Modules complete in this genome:
Phosphate acetyltransferase-acetate kinase pathway, acetyl-CoA => acetate (M00579)
CAM (Crassulacean acid metabolism), dark (M00168)
Pyruvate oxidation, pyruvate => acetyl-CoA (M00307)

Related pathways:
Glycolysis / Gluconeogenesis; Citrate cycle (TCA cycle); Fatty acid biosynthesis; Alanine, aspartate and glutamate metabolism; Glycine, serine and threonine metabolism; Valine, leucine and isoleucine biosynthesis; Lysine biosynthesis; Glyoxylate and dicarboxylate metabolism; Propanoate metabolism; Butanoate metabolism; Nicotinate and nicotinamide metabolism
